One subsystem of model_r1 (LabFisUFV/lista-GEM), a genome-scale metabolic model of an organism or community that the file does not name: 359 reactions and 226 genes (part 1 of 3).

- D-erythrose 4-phosphate + H2O + phosphoenolpyruvate => 7-phospho-2-dehydro-3-deoxy-D-arabino-heptonic acid + phosphate in the mitochondrion. 2-deoxy-D-arabino-heptulosonate 7-phosphate synthetase (EC 2.5.1.54), encoded by ODQ72126.1 or ODQ75752.1 or ODQ72126.1 or ODQ75752.1. Included by getModelFromHomology
- (2S)-2-isopropyl-3-oxosuccinate + H+ => 4-methyl-2-oxopentanoate + carbon dioxide in the mitochondrion. 2-oxo-4-methyl-3-carboxypentanoate decarboxylation (EC 2.6.1.42), encoded by ODQ72828.1 or ODQ75243.1. Included by getModelFromHomology
- 2-oxoglutarate + L-leucine <=> 4-methyl-2-oxopentanoate + L-glutamate in the mitochondrion. leucine transaminase (EC 2.6.1.42), encoded by ODQ72828.1 or ODQ75243.1. Included by getModelFromHomology
- 2-acetamido-5-oxopentanoate + L-glutamate => 2-oxoglutarate + N(2)-acetyl-L-ornithine in the mitochondrion. acteylornithine transaminase (EC 2.6.1.11), encoded by ODQ75857.1. Included by getModelFromHomology
- 2-oxoglutarate + L-isoleucine <=> (S)-3-methyl-2-oxopentanoate + L-glutamate in the mitochondrion. isoleucine transaminase (EC 2.6.1.42), encoded by ODQ72828.1 or ODQ75243.1. Included by getModelFromHomology
- L-glutamate + oxaloacetate => 2-oxoglutarate + L-aspartate in the mitochondrion. aspartate transaminase (EC 2.6.1.1), encoded by ODQ71164.1 or ODQ72051.1. Included by getModelFromHomology
- 2-oxoglutarate + erythro-4-hydroxy-L-glutamic acid => 4-hydroxy-2-oxoglutarate + L-glutamate in the mitochondrion. L-erythro-4-hydroxyglutamate:2-oxoglutarate aminotransferase (EC 2.6.1.1), encoded by ODQ71164.1 or ODQ72051.1. Included by getModelFromHomology
- ATP + L-glutamate + tRNA(Glu) => AMP + diphosphate + Glu-tRNA(Glu) in the mitochondrion. glutamyl-tRNA synthetase (EC 6.1.1.17), encoded by ODQ70341.1. Included by getModelFromHomology
- acetyl-CoA + L-glutamate => coenzyme A + H+ + N-acetyl-L-glutamate in the mitochondrion. N-acteylglutamate synthase (EC 2.3.1.1, 2.3.1.35), encoded by ODQ73102.1. Included by getModelFromHomology
- ATP + N-acetyl-L-glutamate => ADP + N-acetyl-L-gamma-glutamyl phosphate in the mitochondrion. acetylglutamate kinase (EC 1.2.1.38, 2.7.2.8), encoded by ODQ69693.1. Included by getModelFromHomology
- H+ + N-acetyl-L-gamma-glutamyl phosphate + NADPH => 2-acetamido-5-oxopentanoate + NADP(+) + phosphate in the mitochondrion. N-acetyl-g-glutamyl-phosphate reductase (EC 1.2.1.38, 2.7.2.8), encoded by ODQ69693.1. Included by getModelFromHomology
- acetaldehyde + H2O + NADP(+) => acetate + 2 H+ + NADPH in the mitochondrion. aldehyde dehydrogenase (acetylaldehyde, NADP) (EC 1.2.1.5), encoded by ODQ69191.1 or ODQ69510.1 or ODQ70419.1 or ODQ71777.1 or ODQ72007.1 or ODQ73381.1 or ODQ75322.1 or ODQ69510.1 or ODQ70419.1 or ODQ72007.1 or ODQ73381.1 or ODQ75322.1 or ODQ69191.1 or ODQ69510.1 or ODQ70419.1 or ODQ72007.1 or ODQ73381.1 or ODQ75322.1 or ODQ69191.1 or ODQ69510.1 or ODQ70419.1 or ODQ72007.1 or ODQ73381.1 or ODQ75322.1. Included by getModelFromHomology
- acetate + ATP + coenzyme A => acetyl-CoA + AMP + diphosphate in the mitochondrion. acetyl-CoA synthetase (EC 6.2.1.1), encoded by ODQ74542.1. Included by getModelFromHomology
- 3-methyl-2-oxobutanoate + acetyl-CoA + H2O => 2-isopropylmalate + coenzyme A + H+ in the mitochondrion. 2-isopropylmalate synthase (EC 2.3.3.13), encoded by ODQ71171.1. Included by getModelFromHomology
- 2 acetyl-CoA => acetoacetyl-CoA + coenzyme A in the mitochondrion. acetyl-CoA C-acetyltransferase (EC 2.3.1.9), encoded by ODQ70042.1 or ODQ73140.1 or ODQ74452.1 or ODQ76795.1. Included by getModelFromHomology
- acetoacetyl-CoA + acetyl-CoA + H2O => 3-hydroxy-3-methylglutaryl-CoA + coenzyme A + H+ in the mitochondrion. hydroxymethylglutaryl CoA synthase (EC 2.3.3.10), encoded by ODQ73086.1. Included by getModelFromHomology
- acetyl-CoA + ATP + bicarbonate => ADP + H+ + malonyl-CoA + phosphate in the mitochondrion. acetyl-Coa carboxylase (EC 6.3.4.14, 6.4.1.2), encoded by ODQ72018.1. Included by getModelFromHomology
- acetyl-CoA + H2O + oxaloacetate => citrate + coenzyme A + H+ in the mitochondrion. citrate synthase (EC 2.3.3.1), encoded by ODQ74140.1 or ODQ76391.1. Included by getModelFromHomology
- citrate <=> cis-aconitate + H2O in the mitochondrion. citrate to cis-aconitate(3-) (EC 4.2.1.3), encoded by ODQ71902.1 or ODQ72528.1 or ODQ71902.1 or ODQ72528.1. Included by getModelFromHomology
- cis-aconitate + H2O <=> isocitrate in the mitochondrion. cis-aconitate(3-) to isocitrate (EC 4.2.1.3), encoded by ODQ71902.1 or ODQ72528.1 or ODQ71902.1 or ODQ72528.1. Included by getModelFromHomology
- isocitrate + NAD => 2-oxoglutarate + carbon dioxide + NADH in the mitochondrion. isocitrate dehydrogenase (NAD+) (EC 1.1.1.41), encoded by ODQ68909.1 or ODQ71761.1 or ODQ73490.1 or ODQ68909.1 or ODQ71761.1 or ODQ73490.1. Included by getModelFromHomology
- 2-oxoglutarate + H+ + lipoamide => carbon dioxide + S(8)-succinyldihydrolipoamide in the mitochondrion. oxoglutarate dehydrogenase (lipoamide) (EC 1.2.4.2, 1.8.1.4, 2.3.1.61), encoded by ODQ72966.1 and ODQ76554.1 and ODQ74141.1. Included by getModelFromHomology
- coenzyme A + S(8)-succinyldihydrolipoamide => dihydrolipoamide + succinyl-CoA in the mitochondrion. oxoglutarate dehydrogenase (dihydrolipoamide S-succinyltransferase) (EC 1.2.4.2, 1.8.1.4, 2.3.1.61), encoded by ODQ72966.1 and ODQ76554.1 and ODQ74141.1. Included by getModelFromHomology
- dihydrolipoamide + NAD => H+ + lipoamide + NADH in the mitochondrion. glycine-cleavage complex (lipoamide) (EC 1.2.4.2, 1.4.4.2, 1.8.1.4, 2.1.2.10, 2.3.1.61), encoded by (ODQ72966.1 and ODQ76554.1 and ODQ74141.1) or (ODQ72966.1 and ODQ76554.1 and ODQ74141.1) or ODQ74141.1. Included by getModelFromHomology
- H+ + L-glycine + succinyl-CoA => 5-aminolevulinate + carbon dioxide + coenzyme A in the mitochondrion. 5-aminolevulinate synthase (EC 2.3.1.37), encoded by ODQ75480.1. Included by getModelFromHomology
- ADP + phosphate + succinyl-CoA => ATP + coenzyme A + succinate in the mitochondrion. succinate-CoA ligase (ADP-forming) (EC 6.2.1.5), encoded by ODQ76583.1 and ODQ74215.1. Included by getModelFromHomology
- 2-oxoglutarate + L-valine <=> 3-methyl-2-oxobutanoate + L-glutamate in the mitochondrion. valine transaminase, mitochondiral (EC 2.6.1.42), encoded by ODQ72828.1 or ODQ75243.1. Included by getModelFromHomology
- 3-methyl-2-oxobutanoate + 5,10-methylenetetrahydrofolate + H2O => 2-dehydropantoate + THF in the mitochondrion. 3-methyl-2-oxobutanoate hydroxymethyltransferase (EC 2.1.2.11), encoded by ODQ73157.1. Included by getModelFromHomology
- L-serine + THF <=> 5,10-methylenetetrahydrofolate + H2O + L-glycine in the mitochondrion. glycine hydroxymethyltransferase (EC 2.1.2.1), encoded by ODQ74139.1. Included by getModelFromHomology
- L-glutamate + N(2)-acetyl-L-ornithine => N-acetyl-L-glutamate + ornithine in the mitochondrion. ornithine transacetylase (EC 2.3.1.1, 2.3.1.35), encoded by ODQ73102.1. Included by getModelFromHomology
- isocitrate + NADP(+) => 2-oxoglutarate + carbon dioxide + NADPH in the mitochondrion. isocitrate dehydrogenase (EC 1.1.1.42), encoded by ODQ71238.1. Included by getModelFromHomology
- H2O + indol-3-ylacetaldehyde + NADP(+) => 2 H+ + indole-3-acetate + NADPH in the mitochondrion. aldehyde dehydrogenase (indole-3-acetaldehyde, NADP) (EC 1.2.1.5), encoded by ODQ69191.1 or ODQ69510.1 or ODQ70419.1 or ODQ71777.1 or ODQ72007.1 or ODQ73381.1 or ODQ75322.1 or ODQ69510.1 or ODQ70419.1 or ODQ72007.1 or ODQ73381.1 or ODQ75322.1 or ODQ69191.1 or ODQ69510.1 or ODQ70419.1 or ODQ72007.1 or ODQ73381.1 or ODQ75322.1 or ODQ69191.1 or ODQ69510.1 or ODQ70419.1 or ODQ72007.1 or ODQ73381.1 or ODQ75322.1. Included by getModelFromHomology
- (2R,3S)-3-isopropylmalate <=> 2-isopropylmaleic acid + H2O in the cytoplasm. 3-isopropylmalate dehydratase (EC 4.2.1.33), encoded by ODQ71108.1. Included by getModelFromHomology
- 2-isopropylmaleic acid + H2O <=> 2-isopropylmalate in the cytoplasm. 2-isopropylmalate hydratase (EC 4.2.1.33), encoded by ODQ71108.1. Included by getModelFromHomology
- (2R,3S)-3-isopropylmalate + NAD => (2S)-2-isopropyl-3-oxosuccinate + H+ + NADH in the cytoplasm. 3-isopropylmalate dehydrogenase (EC 1.1.1.85), encoded by ODQ68909.1 or ODQ74100.1. Included by getModelFromHomology
- (2S)-2-isopropyl-3-oxosuccinate + H+ => 4-methyl-2-oxopentanoate + carbon dioxide in the cytoplasm. 2-oxo-4-methyl-3-carboxypentanoate decarboxylation (EC 2.6.1.42), encoded by ODQ72828.1 or ODQ75243.1. Included by getModelFromHomology
- 4-methyl-2-oxopentanoate + H+ => 3-methylbutanal + carbon dioxide in the cytoplasm. 4-methyl-2-oxopentanoate decarboxylase (EC 4.1.1.-), encoded by ODQ73413.1. Included by getModelFromHomology
- 3-methylbutanal + H+ + NADH => isoamylol + NAD in the cytoplasm. aldehyde dehydrogenase (isoamyl alcohol, NAD) (EC 1.1.1.-, 1.1.1.1, 1.1.1.284), encoded by ODQ68773.1 or ODQ69736.1 or ODQ69736.1 or ODQ73546.1. Included by getModelFromHomology
- 3-methylbutanal + H+ + NADPH => isoamylol + NADP(+) in the cytoplasm. aldehyde dehydrogenase (isoamyl alcohol, NADP) (EC 1.1.1.2), encoded by ODQ69668.1 or ODQ70217.1 or ODQ70557.1 or ODQ71050.1 or ODQ71243.1 or ODQ72826.1 or ODQ69668.1 or ODQ70217.1 or ODQ70557.1 or ODQ71050.1 or ODQ71243.1 or ODQ72826.1 or ODQ70217.1 or ODQ70557.1 or ODQ71050.1 or ODQ71243.1 or ODQ72826.1 or ODQ69668.1 or ODQ70217.1 or ODQ70557.1 or ODQ71050.1 or ODQ72826.1. Included by getModelFromHomology
- acetaldehyde + H2O + NADP(+) => acetate + 2 H+ + NADPH in the cytoplasm. aldehyde dehydrogenase (acetaldehyde, NADP) (EC 1.2.1.4), encoded by ODQ69510.1 or ODQ70419.1 or ODQ72007.1 or ODQ73381.1 or ODQ75322.1 or ODQ69191.1 or ODQ69510.1 or ODQ70419.1 or ODQ72007.1 or ODQ73381.1 or ODQ75322.1 or ODQ69191.1 or ODQ69510.1 or ODQ70419.1 or ODQ72007.1 or ODQ73381.1 or ODQ75322.1. Included by getModelFromHomology
- acetate + ATP + coenzyme A => acetyl-CoA + AMP + diphosphate in the cytoplasm. acetyl-CoA synthetase (EC 6.2.1.1), encoded by ODQ74542.1. Included by getModelFromHomology
- 3-methyl-2-oxobutanoate + acetyl-CoA + H2O => 2-isopropylmalate + coenzyme A + H+ in the cytoplasm. 2-isopropylmalate synthase (EC 2.3.3.13), encoded by ODQ71171.1. Included by getModelFromHomology
- 2 acetyl-CoA => acetoacetyl-CoA + coenzyme A in the cytoplasm. acetyl-CoA C-acetyltransferase (EC 2.3.1.9), encoded by ODQ70042.1 or ODQ73140.1 or ODQ74452.1 or ODQ76795.1. Included by getModelFromHomology
- acetoacetyl-CoA + acetyl-CoA + H2O => 3-hydroxy-3-methylglutaryl-CoA + coenzyme A + H+ in the cytoplasm. hydroxymethylglutaryl CoA synthase (EC 2.3.3.10), encoded by ODQ73086.1. Included by getModelFromHomology
- 3-hydroxy-3-methylglutaryl-CoA + 2 H+ + 2 NADPH => (R)-mevalonate + coenzyme A + 2 NADP(+) in the cytoplasm. hydroxymethylglutaryl CoA reductase (EC 1.1.1.34), encoded by ODQ70929.1. Included by getModelFromHomology
- (R)-mevalonate + ATP => (R)-5-phosphomevalonic acid + ADP + H+ in the cytoplasm. mevalonate kinase (atp) (EC 2.7.1.36), encoded by ODQ69215.1 or ODQ70612.1 or ODQ72613.1. Included by getModelFromHomology
- (R)-5-phosphomevalonic acid + ATP => (R)-5-diphosphomevalonic acid + ADP in the cytoplasm. phosphomevalonate kinase (EC 2.7.4.2), encoded by ODQ75405.1. Included by getModelFromHomology
- (R)-5-diphosphomevalonic acid + ATP => ADP + carbon dioxide + isopentenyl diphosphate + phosphate in the cytoplasm. mevalonate pyrophoshate decarboxylase (EC 4.1.1.33), encoded by ODQ74834.1. Included by getModelFromHomology
- isopentenyl diphosphate + prenyl diphosphate(3-) => diphosphate + geranyl diphosphate in the cytoplasm. dimethylallyltranstransferase (EC 2.5.1.1, 2.5.1.10), encoded by ODQ75043.1. Included by getModelFromHomology
- geranyl diphosphate + isopentenyl diphosphate => farnesyl diphosphate + diphosphate in the cytoplasm. geranyltranstransferase (EC 2.5.1.1, 2.5.1.10), encoded by ODQ75043.1. Included by getModelFromHomology
- farnesyl diphosphate + isopentenyl diphosphate => geranylgeranyl diphosphate + diphosphate in the cytoplasm. farnesyltranstransferase (EC 2.5.1.-, 2.5.1.1, 2.5.1.10, 2.5.1.29), encoded by ODQ75122.1. Included by getModelFromHomology
- 2 farnesyl diphosphate + H+ + NADPH => 2 diphosphate + NADP(+) + squalene in the cytoplasm. squalene synthase (EC 2.5.1.21), encoded by ODQ75776.1. Included by getModelFromHomology
- H2O + indol-3-ylacetaldehyde + NADP(+) => 2 H+ + indole-3-acetate + NADPH in the cytoplasm. aldehyde dehydrogenase (indole-3-acetaldehyde, NADP) (EC 1.2.1.4), encoded by ODQ69510.1 or ODQ70419.1 or ODQ72007.1 or ODQ73381.1 or ODQ75322.1 or ODQ69191.1 or ODQ69510.1 or ODQ70419.1 or ODQ72007.1 or ODQ73381.1 or ODQ75322.1 or ODQ69191.1 or ODQ69510.1 or ODQ70419.1 or ODQ72007.1 or ODQ73381.1 or ODQ75322.1. Included by getModelFromHomology
- D-glucose 6-phosphate + NADP(+) => 6-O-phosphono-D-glucono-1,5-lactone + H+ + NADPH in the cytoplasm. glucose 6-phosphate dehydrogenase (EC 1.1.1.49), encoded by ODQ70167.1. Included by getModelFromHomology
- 6-O-phosphono-D-glucono-1,5-lactone + H2O => 6-phospho-D-gluconate + H+ in the cytoplasm. 6-phosphogluconolactonase (EC 3.1.1.31), encoded by ODQ70392.1. Included by getModelFromHomology
- 6-phospho-D-gluconate + NADP(+) => carbon dioxide + D-ribulose 5-phosphate + NADPH in the cytoplasm. phosphogluconate dehydrogenase (EC 1.1.1.44), encoded by ODQ75057.1. Included by getModelFromHomology
- D-ribulose 5-phosphate => 2-hydroxy-3-oxobutyl phosphate + formate + H+ in the cytoplasm. 3,4-dihydroxy-2-butanone-4-phosphate synthase (EC 4.1.99.12), encoded by ODQ69054.1. Included by getModelFromHomology
- 2-hydroxy-3-oxobutyl phosphate + 5-amino-6-(D-ribitylamino)uracil => 6,7-dimethyl-8-(1-D-ribityl)lumazine + 2 H2O + phosphate in the cytoplasm. riboflavin synthase (EC 2.5.1.78), encoded by ODQ73241.1. Included by getModelFromHomology
- 2 6,7-dimethyl-8-(1-D-ribityl)lumazine => 5-amino-6-(D-ribitylamino)uracil + riboflavin in the cytoplasm. riboflavin synthase (EC 2.5.1.9), encoded by ODQ70800.1. Included by getModelFromHomology
- ATP + riboflavin => ADP + FMN + H+ in the cytoplasm. riboflavin kinase (EC 2.7.1.26), encoded by ODQ71124.1. Included by getModelFromHomology
- ATP + FMN + H+ => diphosphate + FAD in the cytoplasm. FMN adenylyltransferase (EC 2.7.7.2), encoded by ODQ75166.1. Included by getModelFromHomology
- D-ribulose 5-phosphate <=> ribose-5-phosphate in the cytoplasm. ribose-5-phosphate isomerase (EC 5.3.1.6), encoded by ODQ74236.1. Included by getModelFromHomology
- alpha-D-ribose 1-phosphate(2-) <=> ribose-5-phosphate in the cytoplasm. phosphopentomutase (EC 5.4.2.2, 5.4.2.7), encoded by ODQ73134.1 or ODQ72706.1. Included by getModelFromHomology
- ATP + ribose-5-phosphate => AMP + H+ + PRPP in the cytoplasm. phosphoribosylpyrophosphate synthetase (EC 2.7.6.1), encoded by ODQ70135.1 or ODQ71930.1 or ODQ76129.1 or ODQ71930.1 or ODQ76129.1. Included by getModelFromHomology
- anthranilate + PRPP => diphosphate + N-(5-phospho-beta-D-ribosyl)anthranilate in the cytoplasm. anthranilate phosphoribosyltransferase (EC 2.4.2.18), encoded by ODQ71165.1. Included by getModelFromHomology
- N-(5-phospho-beta-D-ribosyl)anthranilate => 1-(2-carboxyphenylamino)-1-deoxy-D-ribulose 5-phosphate in the cytoplasm. phosphoribosylanthranilate isomerase (EC 5.3.1.24), encoded by ODQ75118.1 or ODQ75129.1. Included by getModelFromHomology
- 1-(2-carboxyphenylamino)-1-deoxy-D-ribulose 5-phosphate + H+ => 1-C-(indol-3-yl)glycerol 3-phosphate + carbon dioxide + H2O in the cytoplasm. indole-3-glycerol-phosphate synthase (EC 4.1.1.48, 4.1.3.27), encoded by ODQ75118.1 or ODQ75129.1. Included by getModelFromHomology
- 1-C-(indol-3-yl)glycerol 3-phosphate + L-serine => glyceraldehyde 3-phosphate + H2O + L-tryptophan in the cytoplasm. tryptophan synthase (indoleglycerol phosphate) (EC 4.2.1.20), encoded by ODQ71279.1 or ODQ71279.1. Included by getModelFromHomology
- D-fructose 1,6-bisphosphate <=> dihydroxyacetone phosphate + glyceraldehyde 3-phosphate in the cytoplasm. fructose-bisphosphate aldolase (EC 4.1.2.13), encoded by ODQ72705.1. Included by getModelFromHomology
- D-fructose 1-phosphate <=> D-glyceraldehyde + dihydroxyacetone phosphate in the cytoplasm. D-fructose 1-phosphate D-glyceraldehyde-3-phosphate-lyase (EC 4.1.2.13), encoded by ODQ72705.1. Included by getModelFromHomology
- dihydroxyacetone phosphate + H+ + NADH => glycerol 3-phosphate + NAD in the cytoplasm. glycerol-3-phosphate dehydrogenase (NAD) (EC 1.1.1.8), encoded by ODQ74980.1 or ODQ74980.1. Included by getModelFromHomology
- sedoheptulose 1,7-bisphosphate <=> D-erythrose 4-phosphate + dihydroxyacetone phosphate in the cytoplasm. sedoheptulose 1,7-bisphosphate D-glyceraldehyde-3-phosphate-lyase (EC 4.1.2.13), encoded by ODQ72705.1. Included by getModelFromHomology
- D-erythrose 4-phosphate + H2O + phosphoenolpyruvate => 7-phospho-2-dehydro-3-deoxy-D-arabino-heptonic acid + phosphate in the cytoplasm. 3-deoxy-D-arabino-heptulosonate 7-phosphate synthetase (EC 2.5.1.54), encoded by ODQ72126.1 or ODQ75752.1 or ODQ72126.1 or ODQ75752.1. Included by getModelFromHomology
- 7-phospho-2-dehydro-3-deoxy-D-arabino-heptonic acid => 3-dehydroquinate + phosphate in the cytoplasm. 3-dehydroquinate synthase (EC 1.1.1.25, 2.5.1.19, 2.7.1.71, 4.2.1.10, 4.2.3.4), encoded by ODQ75844.1. Included by getModelFromHomology
- 3-dehydroquinate => 3-dehydroshikimate + H2O in the cytoplasm. 3-dehydroquinate dehydratase (EC 1.1.1.25, 2.5.1.19, 2.7.1.71, 4.2.1.10, 4.2.3.4), encoded by ODQ75844.1. Included by getModelFromHomology
- 3-dehydroshikimate + H+ + NADPH => NADP(+) + shikimate in the cytoplasm. shikimate dehydrogenase (EC 1.1.1.25, 2.5.1.19, 2.7.1.71, 4.2.1.10, 4.2.3.4), encoded by ODQ75844.1. Included by getModelFromHomology
- isocitrate + NADP(+) => 2-oxoglutarate + carbon dioxide + NADPH in the cytoplasm. isocitrate dehydrogenase (NADP) (EC 1.1.1.42), encoded by ODQ71238.1. Included by getModelFromHomology
- 2-oxoadipic acid + L-glutamate <=> 2-oxoglutarate + L-2-aminoadipate in the cytoplasm. 2-aminoadipate transaminase (EC 2.6.1.39, 2.6.1.57, 2.6.1.7), encoded by ODQ72953.1. Included by getModelFromHomology
- 2-oxoglutarate + L-aspartate <=> L-glutamate + oxaloacetate in the cytoplasm. aspartate transaminase (EC 2.6.1.1), encoded by ODQ71164.1 or ODQ72051.1. Included by getModelFromHomology
- H+ + L-glutamate => carbon dioxide + gamma-aminobutyrate in the cytoplasm. glutamate decarboxylase (EC 4.1.1.15), encoded by ODQ71733.1 or ODQ71976.1. Included by getModelFromHomology
- ATP + L-glutamate + tRNA(Glu) => AMP + diphosphate + Glu-tRNA(Glu) in the cytoplasm. glutamyl-tRNA synthetase (EC 6.1.1.17), encoded by ODQ74286.1. Included by getModelFromHomology
- 3-(imidazol-4-yl)-2-oxopropyl dihydrogen phosphate + L-glutamate => 2-oxoglutarate + L-histidinol phosphate in the cytoplasm. histidinol-phosphate transaminase (EC 2.6.1.9), encoded by ODQ76348.1. Included by getModelFromHomology
- 2-oxoglutarate + H+ + L-glutamine + NADH => 2 L-glutamate + NAD in the cytoplasm. glutamate synthase (NADH2) (EC 1.4.1.14), encoded by ODQ72409.1. Included by getModelFromHomology
- 2-oxoglutarate + L-isoleucine <=> (S)-3-methyl-2-oxopentanoate + L-glutamate in the cytoplasm. isoleucine transaminase (EC 2.6.1.42), encoded by ODQ72828.1 or ODQ75243.1. Included by getModelFromHomology
- (S)-3-methyl-2-oxopentanoate + H+ => 2-methylbutanal + carbon dioxide in the cytoplasm. 3-methyl-2-oxopentanoate decarboxylase (EC 4.1.1.-, 4.1.1.1, 4.1.1.43, 4.1.1.74), encoded by ODQ73413.1. Included by getModelFromHomology
- 2-methylbutanal + H+ + NADH => 2-methylbutanol + NAD in the cytoplasm. aldehyde dehydrogenase (2-methylbutanol, NAD) (EC 1.1.1.-, 1.1.1.1, 1.1.1.284), encoded by ODQ68773.1 or ODQ69736.1 or ODQ69736.1 or ODQ73546.1. Included by getModelFromHomology
- 2-methylbutanal + H+ + NADPH => 2-methylbutanol + NADP(+) in the cytoplasm. aldehyde dehydrogenase (2-methylbutanol, NADP) (EC 1.1.1.-, 1.1.1.2), encoded by ODQ69053.1 or ODQ70211.1 or ODQ70901.1 or ODQ71493.1 or ODQ71580.1 or ODQ73518.1 or ODQ74579.1 or ODQ75295.1 or ODQ76080.1 or ODQ69668.1 or ODQ70217.1 or ODQ70557.1 or ODQ71050.1 or ODQ71243.1 or ODQ72826.1 or ODQ69668.1 or ODQ70217.1 or ODQ70557.1 or ODQ71050.1 or ODQ71243.1 or ODQ72826.1 or ODQ68886.1 or ODQ70211.1 or ODQ70901.1 or ODQ71493.1 or ODQ73518.1 or ODQ75295.1 or ODQ76080.1 or ODQ69053.1 or ODQ70211.1 or ODQ70901.1 or ODQ71493.1 or ODQ71580.1 or ODQ73518.1 or ODQ74579.1 or ODQ75295.1 or ODQ76080.1 or ODQ70217.1 or ODQ70557.1 or ODQ71050.1 or ODQ71243.1 or ODQ72826.1 or ODQ69668.1 or ODQ70217.1 or ODQ70557.1 or ODQ71050.1 or ODQ72826.1. Included by getModelFromHomology
- NADP(+) + prephenate => 3-(4-hydroxyphenyl)pyruvate + carbon dioxide + NADPH in the cytoplasm. prephenate dehydrogenase (NADP) (EC 1.3.1.13), encoded by ODQ72077.1. Included by getModelFromHomology
- 3-(4-hydroxyphenyl)pyruvate + L-glutamate <=> 2-oxoglutarate + L-tyrosine in the cytoplasm. tyrosine transaminase (EC 2.6.1.39, 2.6.1.57), encoded by ODQ70471.1 or ODQ70511.1. Included by getModelFromHomology
- 2-oxoglutarate + erythro-4-hydroxy-L-glutamic acid => 4-hydroxy-2-oxoglutarate + L-glutamate in the cytoplasm. L-erythro-4-hydroxyglutamate:2-oxoglutarate aminotransferase (EC 2.6.1.1), encoded by ODQ71164.1 or ODQ72051.1. Included by getModelFromHomology
- 2-oxoglutarate + L-leucine <=> 4-methyl-2-oxopentanoate + L-glutamate in the cytoplasm. leucine transaminase (EC 2.6.1.42), encoded by ODQ72828.1 or ODQ75243.1. Included by getModelFromHomology
- 2-oxoglutarate + L-phenylalanine <=> keto-phenylpyruvate + L-glutamate in the cytoplasm. phenylalanine transaminase (EC 2.6.1.39, 2.6.1.57), encoded by ODQ70471.1 or ODQ70511.1. Included by getModelFromHomology
- L-phenylalanine + pyruvate <=> keto-phenylpyruvate + L-alanine in the cytoplasm. phenylalanine transaminase (EC 2.6.1.57, 2.6.1.7), encoded by ODQ70471.1 or ODQ70511.1. Included by getModelFromHomology
- keto-phenylpyruvate + L-tryptophan => indole-3-pyruvate + L-phenylalanine in the cytoplasm. tryptophan transaminase (EC 2.6.1.57, 2.6.1.7), encoded by ODQ70471.1 or ODQ70511.1. Included by getModelFromHomology
- H+ + indole-3-pyruvate => carbon dioxide + indol-3-ylacetaldehyde in the cytoplasm. indole-3-pyruvate decarboxylase (EC 4.1.1.-, 4.1.1.1, 4.1.1.43, 4.1.1.74), encoded by ODQ73413.1. Included by getModelFromHomology
- H+ + indol-3-ylacetaldehyde + NADH => NAD + tryptophol in the cytoplasm. aldehyde dehydrogenase (tryptophol, NAD) (EC 1.1.1.-, 1.1.1.1, 1.1.1.284), encoded by ODQ68773.1 or ODQ69736.1 or ODQ69736.1 or ODQ73546.1. Included by getModelFromHomology
- glyoxylate + L-alanine => L-glycine + pyruvate in the cytoplasm. alanine glyoxylate aminotransferase (EC 2.6.1.44), encoded by ODQ70843.1. Included by getModelFromHomology
- L-serine + THF <=> 5,10-methylenetetrahydrofolate + H2O + L-glycine in the cytoplasm. glycine hydroxymethyltransferase (EC 2.1.2.1), encoded by ODQ74139.1. Included by getModelFromHomology
- 5-phosphoribosylamine + ATP + L-glycine => 5-phospho-ribosyl-glycineamide + ADP + H+ + phosphate in the cytoplasm. phosphoribosylglycinamidine synthetase (EC 6.3.3.1, 6.3.4.13), encoded by ODQ72589.1. Included by getModelFromHomology
- 10-formyl-THF + 5-phospho-ribosyl-glycineamide => 5'-phosphoribosyl-N-formylglycineamide + H+ + THF in the cytoplasm. glycinamide ribotide transformylase (EC 2.1.2.2), encoded by ODQ73668.1. Identified from homology to Yarrowia lipolytica
- 5'-phosphoribosyl-N-formylglycineamide + ATP + H2O + L-glutamine => 5'-phosphoribosyl-N-formylglycineamidine + ADP + H+ + L-glutamate + phosphate in the cytoplasm. 5'-phosphoribosylformyl glycinamidine synthetase (EC 6.3.5.3), encoded by ODQ72548.1. Included by getModelFromHomology
- 5'-phosphoribosyl-N-formylglycineamidine + ATP => 5'-phosphoribosyl-5-aminoimidazole + ADP + 2 H+ + phosphate in the cytoplasm. phopshoribosylaminoimidazole synthetase (EC 6.3.3.1, 6.3.4.13), encoded by ODQ72589.1. Included by getModelFromHomology
- 5'-phosphoribosyl-5-aminoimidazole + ATP + carbon dioxide + H2O => ADP + H+ + phosphate + phosphoribosyl-carboxy-aminoimidazole in the cytoplasm. phosphoribosylaminoimidazole-carboxylase (EC 4.1.1.21), encoded by ODQ71656.1. Included by getModelFromHomology
- ATP + L-aspartate + phosphoribosyl-carboxy-aminoimidazole => 5'-phosphoribosyl-4-(N-succinocarboxamide)-5-aminoimidazole + ADP + H+ + phosphate in the cytoplasm. phosphoribosyl amino imidazolesuccinocarbozamide synthetase (EC 6.3.2.6), encoded by ODQ74799.1. Included by getModelFromHomology
- 5'-phosphoribosyl-4-(N-succinocarboxamide)-5-aminoimidazole => AICAR + fumarate in the cytoplasm. adenylosuccinate lyase (AICAR) (EC 4.3.2.2), encoded by ODQ75753.1. Included by getModelFromHomology
- 10-formyl-THF + AICAR <=> phosphoribosyl-formamido-carboxamide + THF in the cytoplasm. phosphoribosylaminoimidazolecarboxamide formyltransferase (EC 2.1.2.3, 3.5.4.10), encoded by ODQ73503.1. Included by getModelFromHomology
- phosphoribosyl-formamido-carboxamide <=> H2O + IMP in the cytoplasm. inosine monophosphate cyclohydrolase (EC 2.1.2.3, 3.5.4.10), encoded by ODQ73503.1. Included by getModelFromHomology
- H2O + IMP + NAD => H+ + NADH + xanthosine-5-phosphate in the cytoplasm. IMP dehydrogenase (EC 1.1.1.205), encoded by ODQ70520.1. Included by getModelFromHomology
- adenylo-succinate <=> AMP + fumarate in the cytoplasm. adenylosuccinate lyase (EC 4.3.2.2), encoded by ODQ75753.1. Included by getModelFromHomology
- (N(omega)-L-arginino)succinic acid <=> fumarate + L-arginine in the cytoplasm. argininosuccinate lyase (EC 4.3.2.1), encoded by ODQ76738.1. Included by getModelFromHomology
- fumarate + H2O <=> (S)-malate in the cytoplasm. fumarase, cytoplasmic (EC 4.2.1.2), encoded by ODQ76133.1. Included by getModelFromHomology
- (S)-malate + NAD <=> H+ + NADH + oxaloacetate in the cytoplasm. malate dehydrogenase, cytoplasmic (EC 1.1.1.37), encoded by ODQ71211.1 or ODQ72602.1. Included by getModelFromHomology
- ATP + oxaloacetate => ADP + carbon dioxide + phosphoenolpyruvate in the cytoplasm. phosphoenolpyruvate carboxykinase (EC 4.1.1.49), encoded by ODQ75488.1. Included by getModelFromHomology
- 3-phosphoshikimic acid + phosphoenolpyruvate => 5-O-(1-carboxyvinyl)-3-phosphoshikimic acid + phosphate in the cytoplasm. 3-phosphoshikimate 1-carboxyvinyltransferase (EC 1.1.1.25, 2.5.1.19, 2.7.1.71, 4.2.1.10, 4.2.3.4), encoded by ODQ75844.1. Included by getModelFromHomology
- 5-O-(1-carboxyvinyl)-3-phosphoshikimic acid => chorismate + phosphate in the cytoplasm. chorismate synthase (EC 4.2.3.5), encoded by ODQ72579.1. Included by getModelFromHomology
- chorismate + L-glutamine => anthranilate + H+ + L-glutamate + pyruvate in the cytoplasm. anthranilate synthase (EC 4.1.3.27), encoded by (ODQ72190.1 and ODQ75118.1) or ODQ75129.1. Included by getModelFromHomology
- H+ + L-allysine + L-glutamate + NADPH => H2O + L-saccharopine + NADP(+) in the cytoplasm. saccharopine dehydrogenase (NADP, L-glutamate forming) (EC 1.5.1.10), encoded by ODQ73895.1 or ODQ74455.1 or ODQ76371.1. Included by getModelFromHomology

Subsystem: Biosynthesis of secondary metabolites